One subsystem of KBase model GCF_000022265.1, a genome-scale metabolic model of Geotalea daltonii FRC-32: 10 reactions and 17 genes.
The model file names no subsystems; reactions are grouped by the subsystem or pathway that their identifiers have in BiGG, VMH, KEGG or MetaCyc, so a group may be only a fragment of its pathway.

1. Propanoyl-CoA:carbon-dioxide ligase (ADP-forming), EC 6.4.1.3
   ATP + Propionyl-CoA + H2CO3 → ADP + Phosphate + H+ + D-methylmalonyl-CoA  (cytosol)
   Genes: GEOB_RS04170 or GEOB_RS04165

2. Methylmalonyl-CoA epimerase, EC 5.1.99.1
   L-methylmalonyl-CoA ⇌ D-methylmalonyl-CoA  (cytosol)
   Genes: GEOB_RS04185

3. (2S,3S)-3-hydroxy-2-methylbutanoyl-CoA:NAD+ oxidoreductase, EC 1.1.1.178, 1.1.1.35
   NAD + 2-methyl-3-hydroxy-butyryl-CoA ⇌ NADH + H+ + 2-Methylacetoacetyl-CoA  (cytosol)
   Genes: GEOB_RS01090 and GEOB_RS00795 and GEOB_RS00835

4. acetyl-CoA:propanoyl-CoA 2-C-acetyltransferase, EC 2.3.1.16, 2.3.1.9
   Acetyl-CoA + Propionyl-CoA ⇌ CoA + 2-Methylacetoacetyl-CoA  (cytosol)
   Genes: GEOB_RS00805 and GEOB_RS01200 and GEOB_RS00845 and GEOB_RS00490

5. L-Isoleucine:2-oxoglutarate aminotransferase, EC 2.6.1.42
   2-Oxoglutarate + L-Isoleucine ⇌ L-Glutamate + 3MOP  (cytosol)
   Genes: GEOB_RS03950

6. L-Valine:2-oxoglutarate aminotransferase, EC 2.6.1.42, 2.6.1.6
   2-Oxoglutarate + L-Valine ⇌ L-Glutamate + 3-Methyl-2-oxobutanoate  (cytosol)
   Genes: GEOB_RS03950

7. L-Leucine:2-oxoglutarate aminotransferase, EC 2.6.1.42, 2.6.1.6, 2.6.1.67
   2-Oxoglutarate + L-Leucine ⇌ L-Glutamate + 4MOP  (cytosol)
   Genes: GEOB_RS03950

8. (S)-3-Hydroxyisobutyryl-CoA hydro-lyase, EC 4.2.1.17
   H2O + Methacrylyl-CoA ⇌ (S)-3-Hydroxyisobutyryl-CoA  (cytosol)
   Genes: GEOB_RS01195 and GEOB_RS01040 and GEOB_RS15615 and GEOB_RS12040 and GEOB_RS00480

9. (2S,3S)-3-Hydroxy-2-methylbutanoyl-CoA hydro-liase, EC 4.2.1.17
   2-methyl-3-hydroxy-butyryl-CoA ⇌ H2O + Tiglyl-CoA  (cytosol)
   Genes: GEOB_RS01195 and GEOB_RS01040 and GEOB_RS15615 and GEOB_RS12040 and GEOB_RS00480

10. (R)-Methylmalonyl-CoA CoA-carbonylmutase, EC 5.4.99.2
   L-methylmalonyl-CoA ⇌ Succinyl-CoA  (cytosol)
   Genes: GEOB_RS04180

Genes: GEOB_RS04170, GEOB_RS04165, GEOB_RS01090, GEOB_RS00795, GEOB_RS00835, GEOB_RS03950, GEOB_RS01195, GEOB_RS01040, GEOB_RS15615, GEOB_RS12040, GEOB_RS00480, GEOB_RS04185, GEOB_RS04180, GEOB_RS00805, GEOB_RS01200, GEOB_RS00845, GEOB_RS00490

Subsystem: Valine, leucine and isoleucine degradation